Lysine degradation in Streptococcus ratti
Subsystem of 1341.5 (emmamglass/ProbioticsAndWomensHealth), a genome-scale metabolic model of Streptococcus ratti. It holds 3 reactions and 2 genes.
The model file names no subsystems; reactions are grouped by the subsystem or pathway that their identifiers have in BiGG, VMH, KEGG or MetaCyc, so a group may be only a fragment of its pathway.
Gene identifiers with a prefix, such as srat:FY406_02610, appear to be sequence matches in KEGG and can belong to other species.

1. glutarate-semialdehyde:NAD+ oxidoreductase (rxn01729_c), EC 1.2.1.20
   5-Oxopentanoate + H2O + NAD ⇌ Glutarate + NADH + 2 H+  (cytosol)
   Genes: srat:FY406_02610

2. 2,5-Diaminohexanoate:NAD+ oxidoreductase (deaminating) (rxn03204_c), EC 1.4.1.12
   2,5-Diaminohexanoate + H2O + NAD ⇌ 2-Amino-5-oxohexanoate + NADH + NH3 + H+  (cytosol)
   Genes: srat:FY406_05215

3. 2,5-Diaminohexanoate:NADP+ oxidoreductase (deaminating) (rxn03205_c), EC 1.4.1.12
   H2O + NADP + 2,5-Diaminohexanoate ⇌ NADPH + NH3 + H+ + 2-Amino-5-oxohexanoate  (cytosol)
   Genes: srat:FY406_05215